# Folate biosynthesis - Streptomyces sp. Sge12
KEGG pathway stsg00790
Organism: Streptomyces sp. Sge12 (Prokaryotes > Bacteria > Actinomycetota > Streptomyces)
Projected from a reference pathway through KEGG orthologs, so not all of it need apply to this organism.
Only part of this genome's gene assignments is listed here.
Class: Metabolism > Metabolism of cofactors and vitamins

Reactions:
* 7,8-Dihydroneopterin 3'-triphosphate => 7,8-Dihydroneopterin. 7,8-Dihydroneopterin 3'-triphosphate + 3 H2O <=> 7,8-Dihydroneopterin + 3 Orthophosphate (R04620, EC 3.1.3.1). Catalysed by alkaline phosphatase D: B6R96_29850.
* Precursor Z => Molybdopterin. Precursor Z + 2 Thiocarboxy-[sulfur-carrier protein] <=> Molybdopterin + 2 Sulfur-carrier protein (R09395, EC 2.8.1.12). Catalysed by molybdopterin synthase catalytic subunit: B6R96_12570.
